One subsystem of Agrobacterium_tumefaciens_str._C58_SEED_model (yw595/SEED), a genome-scale metabolic model of Agrobacterium fabrum str. C58: 3 reactions and 2 genes.
The model file names no subsystems; reactions are grouped by the subsystem or pathway that their identifiers have in BiGG, VMH, KEGG or MetaCyc, so a group may be only a fragment of its pathway.

- H+ + 5-Carboxy-2-oxohept-3-enedioate => CO2 + 2-Hydroxyhepta-2,4-dienedioate in the cytosol. 5-Oxopent-3-ene-1,2,5-tricarboxylate carboxy-lyase (EC 4.1.1.68), encoded by peg.15.
- 2-Hydroxyhepta-2,4-dienedioate => 2-Oxohept-3-enedioate in the cytosol. rxn02885 (EC 5.3.3.-), encoded by peg.15.
- 2,4-Dihydroxyhept-2-enedioate => Pyruvate + 4-Oxobutanoate in the cytosol. rxn01203 (EC 4.1.2.-), encoded by peg.1030.

Subsystem: Tyrosine metabolism